Thiamine metabolism in Clostridioides difficile M120
Subsystem of 699035.5 (emmamglass/PATHGENN), a genome-scale metabolic model of Clostridioides difficile M120. It holds 9 reactions and 16 genes.
The model file names no subsystems; reactions are grouped by the subsystem or pathway that their identifiers have in BiGG, VMH, KEGG or MetaCyc, so a group may be only a fragment of its pathway.
The model names genes by KEGG entries, such as cdc:CD196_1067. These are probably homologs, not this organism's own genes.

1. 1-Deoxy-D-Xylulose-5-Phosphate Synthase, EC 2.2.1.7
   Glyceraldehyde3-phosphate + Pyruvate + H+ → 1-deoxy-D-xylulose5-phosphate + CO2  (cytosol)
   Genes: cdc:CD196_1067

2. Hydroxymethylpyrimidine Kinase (Phosphorylating), EC 2.7.1.49
   Toxopyrimidine + ATP ⇌ ADP + H+ + 4-Amino-5-phosphomethyl-2-methylpyrimidine  (cytosol)
   Genes: cdf:CD630_15990

3. Hydroxymethylpyrimidine Phosphokinase, EC 2.7.4.7
   4-Amino-5-phosphomethyl-2-methylpyrimidine + ATP ⇌ ADP + 4-Amino-2-methyl-5-diphosphomethylpyrimidine  (cytosol)
   Genes: cdf:CD630_15990

4. Tmp-Ppase, EC 2.5.1.3
   4-Methyl-5--2-phosphoethyl-thiazole + 4-Amino-2-methyl-5-diphosphomethylpyrimidine + H+ ⇌ Thiamine phosphate + PPi  (cytosol)
   Genes: cdf:CD630_17060 or pbj:VN24_01925 or cdf:CD630_16010

5. Rxnqt-4191.D, EC 3.1.3.-, 3.1.3.100, 3.1.3.2
   H2O + Thiamine phosphate → Thiamin + Phosphate + H+  (cytosol)
   Genes: cdf:CD630_25760 or pdc:CDIF630_03668 or elim:B2M23_06930 or psuu:Psuf_007680 or llm:llmg_1854

6. Thiamine Pyrophosphokinase, EC 2.7.6.2
   ATP + Thiamin ⇌ AMP + TPP + H+  (cytosol)
   Genes: cdf:CD630_25740 or jpo:G7058_02120

7. Thiamin Diphosphate Phosphohydrolase, EC 3.6.1.15
   TPP + H2O ⇌ Phosphate + H+ + Thiamine phosphate  (cytosol)
   Genes: cdf:CD630_25760 or pdc:CDIF630_03668 or elim:B2M23_06930 or psuu:Psuf_007680

8. Hydroxyethylthiazole Kinase, EC 2.7.1.50
   4-Methyl-5--2-hydroxyethyl-thiazole + ATP ⇌ ADP + H+ + 4-Methyl-5--2-phosphoethyl-thiazole  (cytosol)
   Genes: bmet:BMMGA3_07545 or beo:BEH_07000 or cdf:CD630_16000

9. 2-(2-carboxy-4-methylthiazol-5-yl)ethyl phosphate isomerase, EC 5.3.99.10
   (2R,5Z)-4-methyl-5-[2-(phosphonatooxy)ethylidene]-2,5-dihydro-1,3-thiazole-2-carboxylate → 2-(2-Carboxy-4-methylthiazol-5-yl)ethyl phosphate  (cytosol)
   Genes: bthi:BTK_04255

Genes: cdf:CD630_17060, pbj:VN24_01925, cdf:CD630_16010, cdc:CD196_1067, cdf:CD630_25760, pdc:CDIF630_03668, elim:B2M23_06930, psuu:Psuf_007680, llm:llmg_1854, cdf:CD630_15990, bmet:BMMGA3_07545, beo:BEH_07000, cdf:CD630_16000, cdf:CD630_25740, jpo:G7058_02120, bthi:BTK_04255